# Styrene degradation - Pseudomonas aeruginosa B136-33
KEGG pathway psg00643
Organism: Pseudomonas aeruginosa B136-33 (Prokaryotes > Bacteria > other Gammaproteobacteria > Pseudomonas)
Derived from the reference map by orthology, which does not show that the pathway is active here.
Class: Metabolism > Xenobiotics biodegradation and metabolism

Reactions
Homogentisate => 4-Maleylacetoacetate. Homogentisate + Oxygen <=> 4-Maleylacetoacetate (R02519, EC 1.13.11.5). Catalysed by homogentisate 1,2-dioxygenase: G655_15060.
4-Maleylacetoacetate <=> 4-Fumarylacetoacetate (R03181, EC 5.2.1.2). Catalysed by maleylacetoacetate isomerase: G655_12665, G655_15070.
4-Fumarylacetoacetate => Fumarate + Acetoacetate. Acetoacetate + Fumarate <=> 4-Fumarylacetoacetate + H2O (R01364, EC 3.7.1.2). Catalysed by fumarylacetoacetase: G655_15065.
Acrylamide => Acrylic acid. Acrylic acid + Ammonia <=> Acrylamide + H2O (R05551, EC 3.5.1.4). Catalysed by amidase: G655_03890, amiE (G655_07930), G655_21840, G655_22330.
Phenylacetaldehyde => Phenylacetic acid. Phenylacetaldehyde + NAD+ + H2O <=> Phenylacetic acid + NADH + H+ (R02536, EC 1.2.1.39). Catalysed by phenylacetaldehyde dehydrogenase: G655_04315.
2-Phenylacetamide => Phenylacetic acid. 2-Phenylacetamide + H2O <=> Phenylacetic acid + Ammonia (R02540, EC 3.5.1.4). Catalysed by amidase: G655_03890, amiE, G655_21840, G655_22330.

Other genes on the map
G655_01115: putative CoA transferase, subunit
G655_01120: CoA transferase, subunit
